One subsystem of blankName (saracardoso/Metabolic_Models), a genome-scale metabolic model of Homo sapiens: 73 reactions and 92 genes.

- 3alpha,7alpha,12alpha-trihydroxy-5beta-cholest-24-enoyl-CoA + H2O → (24R,25R)3alpha,7alpha,12alpha,24-tetrahydroxy-5beta-cholestanoyl-CoA in the mitochondria. MAR01644 (EC 4.2.1.107), encoded by ACAA1 and EHHADH and HSD17B4. PMID 10709654.
- (24R,25R)3alpha,7alpha,12alpha,24-tetrahydroxy-5beta-cholestanoyl-CoA + NAD+ ⇌ 3alpha,7alpha,12alpha-trihydroxy-5beta-24-oxocholestanoyl-CoA + H+ + NADH in the mitochondria. MAR01651 (EC 1.1.1.35, 1.1.1.211), encoded by HSD17B10 and HADHA and HADH. PMID 10709654.
- cholesterol-sulfate + H2O → cholesterol + H+ + sulfate in the cytosol. MAR01920 (EC 3.1.6.2), encoded by STS. PMID 1606923, 10049998. Closed in the default model.
- cholesterol + STAR → cholesterol-STAR in the cytosol. MAR01924, encoded by STARD7 or STARD8 or STARD13 or STAR or STARD9 or STARD4 or STARD5 or STARD6 or STARD10. PMID 15897605. Closed in the default model.
- cholesterol-STAR → cholesterol + STAR in the mitochondria. MAR01926, no gene assigned. PMID 16973755. Closed in the default model.
- cholesterol + H+ + NADPH + O2 → 22beta-hydroxycholesterol + H2O + NADP+ in the mitochondria. MAR01927 (EC 1.14.13.-), encoded by COQ6 or CYP2E1 or CYP4V2. PMID 9578606, 3024157. Closed in the default model.
- 22beta-hydroxycholesterol + H+ + NADPH + O2 → 20alpha,22beta dihydroxycholesterol + H2O + NADP+ in the mitochondria. MAR01928 (EC 1.14.15.16), encoded by CYP11A1. PMID 3024157, 9578606. Closed in the default model.
- 20alpha,22beta dihydroxycholesterol + H+ + NADPH + O2 → 2 H2O + isocaproic-aldehyde + NADP+ + pregnenolone in the mitochondria. MAR01929 (EC 1.14.15.16), encoded by CYP11A1. PMID 9578606, 3024157. Closed in the default model.
- cholesterol + H+ + NADPH + 2 O2 → 2 H2O + isocaproic-aldehyde + NADP+ + pregnenolone in the mitochondria. MAR07935 (EC 1.14.15.6), encoded by CYP11A1.
- H+ + NADPH + O2 + pregnenolone → 21-hydroxypregnenolone + H2O + NADP+ in the cytosol. Formation of 21-hydroxypregnenolone (EC 1.14.99.10), encoded by CYP21A2. Closed in the default model.
- 21-hydroxypregnenolone + NAD+ → 11-deoxycorticosterone + H+ + NADH in the cytosol. Formation of 11-deoxycorticosterone (EC 1.1.1.145, 5.3.3.1), encoded by HSD3B1 or HSD3B2.
- 17alpha-hydroxypregnenolone + H+ + NADPH + O2 → 17alpha,21-dihydroxypregnenolone + H2O + NADP+ in the cytosol. MAR01948 (EC 1.14.99.10), encoded by CYP21A2. Closed in the default model.
- 17alpha,21-dihydroxypregnenolone + NAD+ → 11-deoxycortisol + H+ + NADH in the cytosol. MAR01949 (EC 1.1.1.145, 5.3.3.1), encoded by HSD3B1 or HSD3B2. Closed in the default model.
- cortisol + H2O + NADP+ → 21-deoxycortisol + H+ + NADPH + O2 in the cytosol. MAR01990 (EC 1.14.99.10), encoded by CYP21A2.
- 21-deoxycortisol + H2O + NADP+ → 11beta-hydroxyprogesterone + H+ + NADPH + O2 in the cytosol. MAR01991 (EC 1.14.99.9), encoded by CYP17A1.
- 11beta-hydroxyprogesterone + H+ + NADPH + O2 → corticosterone + H2O + NADP+ in the cytosol. MAR01992 (EC 1.14.99.10), encoded by CYP21A2.
- 3alpha-hydroxy-5alpha-pregnan-20-one + NADP+ → 5alpha-pregnane-3,20-dione + H+ + NADPH in the cytosol. MAR02003 (EC 1.1.1.213), encoded by AKR1C2 or AKR1C1 or AKR1C3 or AKR1C4. Closed in the default model.
- 5alpha-pregnane-3,20-dione + NADP+ ⇌ H+ + NADPH + progesterone in the cytosol. MAR02002 (EC 1.3.1.30), encoded by SRD5A3 or SRD5A1 or SRD5A2.
- H+ + NADPH + O2 + progesterone → 11beta-hydroxyprogesterone + H2O + NADP+ in the cytosol. MAR01993 (EC 1.14.15.4), encoded by CYP11B1 or CYP11B2. Closed in the default model.
- H+ + NADPH + O2 + progesterone → 11-deoxycorticosterone + H2O + NADP+ in the cytosol. MAR02007 (EC 1.14.99.10), encoded by CYP21A2. PMID 3487786, 3038528. Closed in the default model.
- H+ + NADPH + progesterone → 20alpha-hydroxy-4-pregnen-3-one + NADP+ in the cytosol. MAR07976, encoded by AKR1C1.
- 20alpha-hydroxy-4-pregnen-3-one + NAD+ → H+ + NADH + progesterone in the cytosol. MAR10066, encoded by AKR1C1. PMID 11013348, 6935192, 10557352, 8172618. Closed in the default model.
- 5alpha-pregnane-3,20-dione + H+ + NADH ⇌ allopregnanolone + NAD+ in the cytosol. MAR02004 (EC 1.1.1.50), encoded by AKR1C4. PMID 12416991.
- allopregnanolone + H+ + NADH + O2 → 21-hydroxyallopregnanolone + H2O + NAD+ in the cytosol. MAR02005 (EC 1.14.99.10), encoded by CYP21A2. PMID 12376740.
- 11-deoxycorticosterone + H+ + NADPH + O2 → corticosterone + H2O + NADP+ in the mitochondria. MAR02009 (EC 1.14.15.4), encoded by CYP11B1 or CYP11B2. PMID 2592361, 1741400. Closed in the default model.
- corticosterone + H+ + NADPH + O2 → 18-hydroxycorticosterone + H2O + NADP+ in the mitochondria. MAR02010 (EC 1.14.15.5), encoded by CYP11B2. PMID 2592361, 2256920. Closed in the default model.
- 18-hydroxycorticosterone + H+ + NADPH + O2 → aldosterone + 2 H2O + NADP+ in the mitochondria. MAR02011 (EC 1.14.15.5), encoded by CYP11B2. PMID 2592361, 2256920. Closed in the default model.
- bilirubin + 2 UDP-glucuronate → bilirubin-bisglucuronoside + 2 UDP in the endoplasmic reticulum. MAR04766 (EC 2.4.1.17), encoded by UGT2B10 or UGT2A3 or UGT2B28 or UGT3A1 or UGT2B4 or UGT1A6 or UGT3A2 or UGT2B7 or UGT2A1 or UGT2B15 or UGT2B17 or UGT2B11 or UGT1A5 or UGT1A9 or UGT1A1 or UGT1A8 or UGT1A10 or UGT1A3 or UGT1A7 or UGT1A4. PMID 10575553, 12920162, 16399341. Closed in the default model.
- 2 3,5-diiodo-L-tyrosine + H2O2 → dehydroalanine + 2 H2O + thyroxine in the cytosol. MAR06795 (EC 1.11.1.8), encoded by TPO. Closed in the default model.
- 3,5-diiodo-L-tyrosine + 3-iodo-L-tyrosine + H2O2 → dehydroalanine + 2 H2O + triiodothyronine in the cytosol. MAR06796 (EC 1.11.1.8), encoded by TPO. Closed in the default model.
- NAD+ + pregnenolone → H+ + NADH + progesterone in the cytosol. MAR07930 (EC 5.3.3.1), encoded by HSD3B1 or HSD3B2.
- 11-deoxycorticosterone + H+ + NADPH + 2 O2 → aldosterone + 2 H2O + NADP+ in the mitochondria. MAR07934 (EC 1.14.15.5), encoded by CYP11B2.
- 17alpha-hydroxypregnenolone + H+ + NADPH + 0.5 O2 → acetaldehyde + dehydroepiandrosterone + H2O + NADP+ in the endoplasmic reticulum. MAR07936 (EC 1.14.99.9), encoded by CYP17A1. Closed in the default model.
- dehydroepiandrosterone + NAD+ → 4-androstene-3,17-dione + H+ + NADH in the endoplasmic reticulum. MAR07954 (EC 5.3.3.1), encoded by HSD3B1 or HSD3B2. Closed in the default model.
- 4-androstene-3,17-dione + NADPH + 2 O2 → estrone + formate + 2 H2O + NADP+ in the endoplasmic reticulum. MAR07940, encoded by CYP3A43 or CYP2D6 or CYP3A5 or CYP2C18 or CYP2E1 or CYP2J2 or CYP19A1 or CYP1B1 or CYP2C9 or CYP2C8 or CYP1A1 or CYP1A2 or CYP4B1 or CYP2U1 or CYP3A4 or CYP3A7 or CYP2S1 or CYP4F11 or CYP4Z1 or CYP4F12 or CYP4X1 or CYP4F8 or CYP2B6 or CYP2F1 or CYP2A13 or CYP2A7 or CYP2A6 or CYP3A7-CYP3A51P.
- estrone + UDP-glucuronate → estrone-glucuronide + UDP in the endoplasmic reticulum. MAR07962 (EC 2.4.1.17), encoded by UGT1A1 or UGT1A8 or UGT1A10. Closed in the default model.
- estrone + H+ + NADH → estradiol-17beta + NAD+ in the endoplasmic reticulum. MAR07968 (EC 1.1.1.62, 1.1.1.64), encoded by HSD17B6 or HSD17B2 or HSD17B1 or HSD17B7 or HSD17B12 or HSD17B11 or HSD17B8. Closed in the default model.
- estradiol-17beta + UDP-glucuronate → estradiol-17beta 3-glucuronide + UDP in the endoplasmic reticulum. MAR07648 (EC 2.4.1.17), encoded by UGT2B10 or UGT2A3 or UGT2B28 or UGT3A1 or UGT2B4 or UGT1A6 or UGT3A2 or UGT2B7 or UGT2A1 or UGT2B15 or UGT2B17 or UGT2B11 or UGT1A5 or UGT1A9 or UGT1A1 or UGT1A8 or UGT1A10 or UGT1A3 or UGT1A7 or UGT1A4.
- estradiol-17beta + H+ + NADPH + O2 → estriol + H2O + NADP+ in the endoplasmic reticulum. ESTRr, no gene assigned.
- estriol + UDP-glucuronate → 16-glucuronide-estriol + UDP in the endoplasmic reticulum. MAR07984 (EC 2.4.1.17), encoded by UGT2B28 or UGT2B4 or UGT1A1 or UGT1A8 or UGT1A10.
- estrone [endoplasmic reticulum] + H+ [cytosol] + NADPH [endoplasmic reticulum] → estradiol-17beta [endoplasmic reticulum] + NADP+ [endoplasmic reticulum]. MAR02041 (EC 1.1.1.62, 1.1.1.64), encoded by HSD17B6 or HSD17B2 or HSD17B1 or HSD17B7 or HSD17B12 or HSD17B11 or HSD17B8. PMID 19027824. Closed in the default model.
- estrone + H+ + NADPH → estradiol-17beta + NADP+ in the endoplasmic reticulum. Testicular 17-Beta-Hydroxysteroid Dehydrogenase (EC 1.1.1.62), encoded by HSD17B7. PMID 12732193.
- 4-androstene-3,17-dione + H+ + NADH → NAD+ + testosterone in the endoplasmic reticulum. MAR07955 (EC 1.1.1.239), encoded by HSD17B6 or HSD17B2 or HSD17B8. Closed in the default model.
- NADPH + 2 O2 + testosterone → estradiol-17beta + formate + 2 H2O + NADP+ in the endoplasmic reticulum. MAR07941, encoded by CYP3A43 or CYP2D6 or CYP3A5 or CYP2C18 or CYP2E1 or CYP2J2 or CYP19A1 or CYP1B1 or CYP2C9 or CYP2C8 or CYP1A1 or CYP1A2 or CYP4B1 or CYP2U1 or CYP3A4 or CYP3A7 or CYP2S1 or CYP4F11 or CYP4Z1 or CYP4F12 or CYP4X1 or CYP4F8 or CYP2B6 or CYP2F1 or CYP2A13 or CYP2A7 or CYP2A6 or CYP3A7-CYP3A51P. Closed in the default model.
- H+ + NADPH + O2 + testosterone → 19-hydroxytestosterone + H2O + NADP+ in the endoplasmic reticulum. MAR07957 (EC 1.14.14.1), encoded by CYP3A43 or CYP2D6 or CYP3A5 or CYP2C18 or CYP2E1 or CYP2J2 or CYP19A1 or CYP1B1 or CYP2C9 or CYP2C8 or CYP1A1 or CYP1A2 or CYP4B1 or CYP2U1 or CYP3A4 or CYP3A7 or CYP2C19 or CYP2S1 or CYP4F11 or CYP4Z1 or CYP4F12 or CYP4X1 or CYP4F8 or CYP2B6 or CYP2F1 or CYP2A13 or CYP2A7 or CYP2A6 or CYP3A7-CYP3A51P. Closed in the default model.
- H+ + NADPH + O2 + testosterone → 6beta-hydroxytestosterone + H2O + NADP+ in the endoplasmic reticulum. MAR07958 (EC 1.14.14.1), encoded by CYP3A7 or CYP3A7-CYP3A51P. Closed in the default model.
- testosterone + UDP-glucuronate → testosterone glucuronide + UDP in the endoplasmic reticulum. MAR07959 (EC 2.4.1.17), encoded by UGT2B28 or UGT2B7 or UGT2B17 or UGT1A1 or UGT1A8 or UGT1A10.
- 17alpha-hydroxypregnenolone + NAD+ → 17alpha-hydroxyprogesterone + H+ + NADH in the endoplasmic reticulum. MAR07939 (EC 5.3.3.1), encoded by HSD3B1 or HSD3B2. Closed in the default model.
- 17alpha-hydroxyprogesterone + H+ + NADPH + O2 → 11-deoxycortisol + H2O + NADP+ in the endoplasmic reticulum. MAR07928 (EC 1.14.99.10), encoded by CYP21A2.
- 17alpha-hydroxyprogesterone + H+ + NADPH + 0.5 O2 → 4-androstene-3,17-dione + acetaldehyde + H2O + NADP+ in the endoplasmic reticulum. MAR07938 (EC 1.14.99.9), encoded by CYP17A1. Closed in the default model.
- cortisone + H+ + NADPH → cortisol + NADP+ in the endoplasmic reticulum. MAR07942 (EC 1.1.1.146), encoded by HSD11B1. Closed in the default model.
- cortisol + H+ + NADPH → 11beta-hydroxyandrost-4-ene-3,17-dione + acetaldehyde + H2O + NADP+ in the endoplasmic reticulum. RE2768R (EC 2.3.1.65), encoded by CYP17A1. PMID 10049998.
- cortisone + H+ + NADH → cortisol + NAD+ in the endoplasmic reticulum. MAR07943 (EC 1.1.1.-), encoded by HSD11B2. Closed in the default model.
- estrone 3-sulfate + H2O → estrone + H+ + sulfate in the endoplasmic reticulum. MAR07945 (EC 3.1.6.2), encoded by STS. Closed in the default model.
- H2O + pregnenolone sulfate → H+ + pregnenolone + sulfate in the endoplasmic reticulum. MAR07948 (EC 3.1.6.2), encoded by STS. Closed in the default model.
- NAD+ + pregnenolone → H+ + NADH + progesterone in the endoplasmic reticulum. MAR07931 (EC 5.3.3.1), encoded by HSD3B1 or HSD3B2. Closed in the default model.
- H+ + NADPH + O2 + progesterone → 11-deoxycorticosterone + H2O + NADP+ in the endoplasmic reticulum. MAR07932 (EC 1.14.99.10), encoded by CYP21A2. Closed in the default model.
- H+ + NADPH + O2 + progesterone → 17alpha-hydroxyprogesterone + H2O + NADP+ in the endoplasmic reticulum. MAR07937 (EC 1.14.99.9), encoded by CYP17A1. Closed in the default model.
- cholesterol-sulfate + H2O → cholesterol + H+ + sulfate in the endoplasmic reticulum. MAR07950 (EC 3.1.6.2), encoded by STS. Closed in the default model.
- dehydroepiandrosterone sulfate + H2O → dehydroepiandrosterone + H+ + sulfate in the endoplasmic reticulum. MAR07952 (EC 3.1.6.2), encoded by STS. Closed in the default model.
- androsterone + UDP-glucuronate → androsterone-glucuronide + UDP in the endoplasmic reticulum. MAR07965 (EC 2.4.1.17), encoded by UGT2B28 or UGT2B7 or UGT2B17 or UGT1A1 or UGT1A8 or UGT1A10.
- androsterone + H+ + NADPH + 1.5 O2 → 16alpha-hydroxydehydroepiandrosterone + 2 H2O + NADP+ in the endoplasmic reticulum. MAR07970 (EC 1.1.1.270), encoded by HSD17B7.
- 16alpha-hydroxydehydroepiandrosterone + H+ + NADH → 5alpha-androstane-3,17-dione + H2O + NAD+ in the endoplasmic reticulum. MAR07971 (EC 5.3.3.1), encoded by HSD3B1 or HSD3B2.
- 16alpha-hydroxydehydroepiandrosterone + H+ + NADPH → 5alpha-androstane-3,17-dione + H2O + NADP+ in the endoplasmic reticulum. MAR07972 (EC 5.3.3.1), encoded by HSD3B1 or HSD3B2.
- 17alpha-hydroxypregnenolone + NAD+ → 17alpha-hydroxyprogesterone + H+ + NADH in the cytosol. MAR07973 (EC 5.3.3.1), encoded by HSD3B1 or HSD3B2.
- 17alpha-hydroxyprogesterone + H+ + NADPH + O2 → 21-deoxycortisol + H2O + NADP+ in the cytosol. MAR01989 (EC 1.14.15.4), encoded by CYP11B1 or CYP11B2. Closed in the default model.
- 5-alpha-dihydrotestosterone + PAPS → 5alpha-dihydrotestosterone-sulfate + H+ + PAP in the cytosol. MAR07974 (EC 2.8.2.14), encoded by SULT2A1. Closed in the default model.
- PAPS + testosterone → H+ + PAP + testosterone sulfate in the cytosol. MAR07978 (EC 2.8.2.14), encoded by SULT2A1. Closed in the default model.
- etiocholanolone + UDP-glucuronate → etiocholan-3alpha-ol-17-one 3-glucuronide + UDP in the endoplasmic reticulum. MAR07980 (EC 2.4.1.17), encoded by UGT1A1 or UGT1A8 or UGT1A10.
- 5-alpha-dihydrotestosterone + UDP-glucuronate → 5alpha-dihydrotestosterone-glucuronide + UDP in the endoplasmic reticulum. MAR07987 (EC 2.4.1.17), encoded by UGT2B28 or UGT2B4 or UGT1A1 or UGT1A8 or UGT1A10.
- bilirubin + UDP-glucuronate ⇌ bilirubin-monoglucuronoside + UDP in the endoplasmic reticulum. UDP-Glucuronosyltransferase 1-10 Precursor, Microsomal (EC 2.4.1.17), encoded by UGT1A8. PMID 7945246.
- 4-androstene-3,17-dione + H+ + NADPH + O2 → H2O + NADP+ + 19-Hydroxyandrost-4-Ene-3,17-Dione in the cytosol. Hydroxylation of Androst-4-Ene-3, 17-Dione (EC 1.14.14.1), encoded by CYP2D6. PMID 21962087. Closed in the default model.
- 16alpha-hydroxyestrone + H+ + NADH → estriol + NAD+ in the endoplasmic reticulum. ESTR2r (EC 6.2.1.2), no gene assigned. Closed in the default model.

Subsystem: Steroid metabolism